modelSCE_PHO (edkerk/pcSecYeastSpecies): Reactions with no subsystem (part 28 of 121)
Organism: Saccharomyces cerevisiae S288C
21266 reactions and 874 genes.

5665. r_YDL247W_subunit_degradation
   791 H2O + 791 ATP + YDL247W_subunit => 791 H+ + 791 phosphate + 30 L-glutamate + 13 L-methionine + 44 L-alanine + 15 L-glutamine + 791 ADP + 22 L-aspartate + 43 L-glycine + 24 L-arginine + 20 L-asparagine + 52 L-serine + 18 L-cysteine + 5 L-histidine + 42 L-isoleucine + 23 L-proline + 42 L-threonine + 16 L-tryptophan + 24 L-tyrosine + 66 L-leucine + 40 L-lysine + 38 L-phenylalanine + 33 L-valine  (cytoplasm)

5666. YDL247W_COPII_TransM_ERGL1B_sec_Sec12p_Sar1p_Sec23p_Sec24p_Bet1p_Bos1p_complex Pre budding complex forming for soluble proteins
   H2O + GTP + YDL247W => H+ + phosphate + GDP + YDL247W_COP_coated  (endoplasmic reticulum)

5667. YDL247W Mature
   YDL247W => YDL247W_mature  (Golgi)

5668. YDR009W folding into n
   YDR009W_peptide => YDR009W_folding  (nucleus)

5669. YDR009W Misfolding
   YDR009W_folding => YDR009W_misfolding  (nucleus)

5670. YDR009W Misfolding
   YDR009W_misfolding => YDR009W_subunit  (nucleus)

5671. YDR019C folding into m
   YDR019C_peptide => YDR019C_folding  (mitochondrion)

5672. YDR019C Misfolding
   YDR019C_folding => YDR019C_misfolding  (mitochondrion)

5673. YDR019C Misfolding
   YDR019C_misfolding => YDR019C_subunit  (mitochondrion)

5674. YDR035W folding into n
   YDR035W_peptide => YDR035W_folding  (nucleus)

5675. YDR035W Misfolding
   YDR035W_folding => YDR035W_misfolding  (nucleus)

5676. YDR035W Misfolding
   YDR035W_misfolding => YDR035W_subunit  (nucleus)

5677. YDR036C folding into m
   YDR036C_peptide => YDR036C_folding  (mitochondrion)

5678. YDR036C Misfolding
   YDR036C_folding => YDR036C_misfolding  (mitochondrion)

5679. YDR036C Misfolding
   YDR036C_misfolding => YDR036C_subunit  (mitochondrion)

5680. YDR038C ERAD misfold sec Kar2p complex
   27 H2O + 27 ATP + YDR038C => 27 H+ + 27 phosphate + 27 ADP + YDR038C_misf  (endoplasmic reticulum)

5681. YDR038C_ERAD2B
   YDR038C_misf => YDR038C_misf_G1  (endoplasmic reticulum)

5682. YDR038C_ER no real function3
   YDR038C_misf_G1 => YDR038C_misf_G2  (endoplasmic reticulum)

5683. YDR038C_ER no real function4
   YDR038C_misf_G2 => YDR038C_misf_G3  (endoplasmic reticulum)

5684. YDR038C_GPImisfoldII
   YDR038C_misf_G3 => YDR038C_misf_G4  (endoplasmic reticulum)

5685. YDR038C_Survaliancecplx formation of misfoled protein_Yos9p_Hrd3p_Hrd1p_Usa1p_Der1p
   YDR038C_misf_G4 => YDR038C_misf_G5  (endoplasmic reticulum)

5686. YDR038C_cycle_accumulation
   YDR038C_misf => YDR038C_misf2  (endoplasmic reticulum)

5687. YDR038C cycle accumulation sec acc kar2p complex
   270 H2O + 270 ATP + YDR038C_misf2 => 270 H+ + 270 phosphate + 270 ADP + YDR038C_misfolding_acc  (endoplasmic reticulum)

5688. YDR038C ERAD sec Dsk2p Rad23p Uba1p complex
   YDR038C_misf_G6 => YDR038C_misfolding  (cytoplasm)

5689. YDR038C_degradation_misfolding_c
   YDR038C_misfolding => YDR038C_subunit  (cytoplasm)

5690. r_YDR038C_subunit_degradation
   1418 H2O + 1418 ATP + YDR038C_subunit => 1418 H+ + 1418 phosphate + 61 L-glutamate + 30 L-methionine + 80 L-alanine + 28 L-glutamine + 1418 ADP + 70 L-aspartate + 72 L-glycine + 41 L-arginine + 60 L-asparagine + 94 L-serine + 16 L-cysteine + 20 L-histidine + 81 L-isoleucine + 37 L-proline + 69 L-threonine + 16 L-tryptophan + 25 L-tyrosine + 90 L-leucine + 63 L-lysine + 52 L-phenylalanine + 87 L-valine  (cytoplasm)

5691. YDR038C_COPII_TransM_ERGL1B_sec_Sec12p_Sar1p_Sec23p_Sec24p_Bet1p_Bos1p_complex Pre budding complex forming for soluble proteins
   H2O + GTP + YDR038C => H+ + phosphate + GDP + YDR038C_COP_coated  (endoplasmic reticulum)

5692. YDR038C Mature
   YDR038C => YDR038C_mature  (Golgi)

5693. YDR039C ERAD misfold sec Kar2p complex
   27 H2O + 27 ATP + YDR039C => 27 H+ + 27 phosphate + 27 ADP + YDR039C_misf  (endoplasmic reticulum)

5694. YDR039C_ERAD2B
   YDR039C_misf => YDR039C_misf_G1  (endoplasmic reticulum)

5695. YDR039C_ER no real function3
   YDR039C_misf_G1 => YDR039C_misf_G2  (endoplasmic reticulum)

5696. YDR039C_ER no real function4
   YDR039C_misf_G2 => YDR039C_misf_G3  (endoplasmic reticulum)

5697. YDR039C_GPImisfoldII
   YDR039C_misf_G3 => YDR039C_misf_G4  (endoplasmic reticulum)

5698. YDR039C_Survaliancecplx formation of misfoled protein_Yos9p_Hrd3p_Hrd1p_Usa1p_Der1p
   YDR039C_misf_G4 => YDR039C_misf_G5  (endoplasmic reticulum)

5699. YDR039C_cycle_accumulation
   YDR039C_misf => YDR039C_misf2  (endoplasmic reticulum)

5700. YDR039C cycle accumulation sec acc kar2p complex
   270 H2O + 270 ATP + YDR039C_misf2 => 270 H+ + 270 phosphate + 270 ADP + YDR039C_misfolding_acc  (endoplasmic reticulum)

5701. YDR039C ERAD sec Dsk2p Rad23p Uba1p complex
   YDR039C_misf_G6 => YDR039C_misfolding  (cytoplasm)

5702. YDR039C_degradation_misfolding_c
   YDR039C_misfolding => YDR039C_subunit  (cytoplasm)

5703. r_YDR039C_subunit_degradation
   1418 H2O + 1418 ATP + YDR039C_subunit => 1418 H+ + 1418 phosphate + 61 L-glutamate + 30 L-methionine + 80 L-alanine + 28 L-glutamine + 1418 ADP + 70 L-aspartate + 73 L-glycine + 41 L-arginine + 61 L-asparagine + 90 L-serine + 16 L-cysteine + 20 L-histidine + 82 L-isoleucine + 38 L-proline + 70 L-threonine + 16 L-tryptophan + 25 L-tyrosine + 89 L-leucine + 63 L-lysine + 52 L-phenylalanine + 87 L-valine  (cytoplasm)

5704. YDR039C_COPII_TransM_ERGL1B_sec_Sec12p_Sar1p_Sec23p_Sec24p_Bet1p_Bos1p_complex Pre budding complex forming for soluble proteins
   H2O + GTP + YDR039C => H+ + phosphate + GDP + YDR039C_COP_coated  (endoplasmic reticulum)

5705. YDR039C Mature
   YDR039C => YDR039C_mature  (Golgi)

5706. YDR040C ERAD misfold sec Kar2p complex
   27 H2O + 27 ATP + YDR040C => 27 H+ + 27 phosphate + 27 ADP + YDR040C_misf  (endoplasmic reticulum)

5707. YDR040C_ERAD2B
   YDR040C_misf => YDR040C_misf_G1  (endoplasmic reticulum)

5708. YDR040C_ER no real function3
   YDR040C_misf_G1 => YDR040C_misf_G2  (endoplasmic reticulum)

5709. YDR040C_ER no real function4
   YDR040C_misf_G2 => YDR040C_misf_G3  (endoplasmic reticulum)

5710. YDR040C_GPImisfoldII
   YDR040C_misf_G3 => YDR040C_misf_G4  (endoplasmic reticulum)

5711. YDR040C_Survaliancecplx formation of misfoled protein_Yos9p_Hrd3p_Hrd1p_Usa1p_Der1p
   YDR040C_misf_G4 => YDR040C_misf_G5  (endoplasmic reticulum)

5712. YDR040C_cycle_accumulation
   YDR040C_misf => YDR040C_misf2  (endoplasmic reticulum)

5713. YDR040C cycle accumulation sec acc kar2p complex
   270 H2O + 270 ATP + YDR040C_misf2 => 270 H+ + 270 phosphate + 270 ADP + YDR040C_misfolding_acc  (endoplasmic reticulum)

5714. YDR040C ERAD sec Dsk2p Rad23p Uba1p complex
   YDR040C_misf_G6 => YDR040C_misfolding  (cytoplasm)

5715. YDR040C_degradation_misfolding_c
   YDR040C_misfolding => YDR040C_subunit  (cytoplasm)

5716. r_YDR040C_subunit_degradation
   1418 H2O + 1418 ATP + YDR040C_subunit => 1418 H+ + 1418 phosphate + 60 L-glutamate + 31 L-methionine + 79 L-alanine + 28 L-glutamine + 1418 ADP + 70 L-aspartate + 74 L-glycine + 39 L-arginine + 61 L-asparagine + 88 L-serine + 16 L-cysteine + 22 L-histidine + 83 L-isoleucine + 38 L-proline + 72 L-threonine + 16 L-tryptophan + 25 L-tyrosine + 89 L-leucine + 63 L-lysine + 53 L-phenylalanine + 85 L-valine  (cytoplasm)

5717. YDR040C_COPII_TransM_ERGL1B_sec_Sec12p_Sar1p_Sec23p_Sec24p_Bet1p_Bos1p_complex Pre budding complex forming for soluble proteins
   H2O + GTP + YDR040C => H+ + phosphate + GDP + YDR040C_COP_coated  (endoplasmic reticulum)

5718. YDR040C Mature
   YDR040C => YDR040C_mature  (Golgi)

5719. YDR044W_DSB_PDI_BIP_NEFS_complex Formation of folding complex with Kar2ATP and disulfide bond formation
   8.225 H2O + 8.225 ATP + YDR044W => 8.225 H+ + 8.225 phosphate + 8.225 ADP + YDR044W_Kar2ATPcplx  (endoplasmic reticulum)

5720. YDR044W DSB ERAD sec Dsk2p Rad23p Uba1p complex
   YDR044W_DSB_misf_G6 => YDR044W_misfolding  (cytoplasm)

5721. YDR044W_degradation_misfolding_c
   YDR044W_misfolding => YDR044W_subunit  (cytoplasm)

5722. r_YDR044W_subunit_degradation
   426 H2O + 426 ATP + YDR044W_subunit => 426 H+ + 426 phosphate + 21 L-glutamate + 9 L-methionine + 18 L-alanine + 16 L-glutamine + 426 ADP + 23 L-aspartate + 26 L-glycine + 21 L-arginine + 9 L-asparagine + 13 L-serine + 3 L-cysteine + 12 L-histidine + 14 L-isoleucine + 22 L-proline + 24 L-threonine + 8 L-tryptophan + 14 L-tyrosine + 25 L-leucine + 19 L-lysine + 15 L-phenylalanine + 17 L-valine  (cytoplasm)

5723. YDR044W_DSB Mature
   YDR044W_DSB => YDR044W_DSB_mature  (Golgi)

5724. YDR046C ERAD misfold sec Kar2p complex
   15 H2O + 15 ATP + YDR046C => 15 H+ + 15 phosphate + 15 ADP + YDR046C_misf  (endoplasmic reticulum)

5725. YDR046C_ERAD2B
   YDR046C_misf => YDR046C_misf_G1  (endoplasmic reticulum)

5726. YDR046C_ER no real function3
   YDR046C_misf_G1 => YDR046C_misf_G2  (endoplasmic reticulum)

5727. YDR046C_ER no real function4
   YDR046C_misf_G2 => YDR046C_misf_G3  (endoplasmic reticulum)

5728. YDR046C_GPImisfoldII
   YDR046C_misf_G3 => YDR046C_misf_G4  (endoplasmic reticulum)

5729. YDR046C_Survaliancecplx formation of misfoled protein_Yos9p_Hrd3p_Hrd1p_Usa1p_Der1p
   YDR046C_misf_G4 => YDR046C_misf_G5  (endoplasmic reticulum)

5730. YDR046C_cycle_accumulation
   YDR046C_misf => YDR046C_misf2  (endoplasmic reticulum)

5731. YDR046C cycle accumulation sec acc kar2p complex
   150 H2O + 150 ATP + YDR046C_misf2 => 150 H+ + 150 phosphate + 150 ADP + YDR046C_misfolding_acc  (endoplasmic reticulum)

5732. YDR046C ERAD sec Dsk2p Rad23p Uba1p complex
   YDR046C_misf_G6 => YDR046C_misfolding  (cytoplasm)

5733. YDR046C_degradation_misfolding_c
   YDR046C_misfolding => YDR046C_subunit  (cytoplasm)

5734. r_YDR046C_subunit_degradation
   785 H2O + 785 ATP + YDR046C_subunit => 785 H+ + 785 phosphate + 29 L-glutamate + 22 L-methionine + 45 L-alanine + 13 L-glutamine + 785 ADP + 20 L-aspartate + 48 L-glycine + 25 L-arginine + 29 L-asparagine + 53 L-serine + 9 L-cysteine + 11 L-histidine + 44 L-isoleucine + 20 L-proline + 27 L-threonine + 10 L-tryptophan + 27 L-tyrosine + 52 L-leucine + 28 L-lysine + 43 L-phenylalanine + 50 L-valine  (cytoplasm)

5735. YDR046C_COPII_TransM_ERGL1B_sec_Sec12p_Sar1p_Sec23p_Sec24p_Bet1p_Bos1p_complex Pre budding complex forming for soluble proteins
   H2O + GTP + YDR046C => H+ + phosphate + GDP + YDR046C_COP_coated  (endoplasmic reticulum)

5736. YDR046C Mature
   YDR046C => YDR046C_mature  (Golgi)

5737. YDR058C folding into m
   YDR058C_peptide => YDR058C_folding  (mitochondrion)

5738. YDR058C Misfolding
   YDR058C_folding => YDR058C_misfolding  (mitochondrion)

5739. YDR058C Misfolding
   YDR058C_misfolding => YDR058C_subunit  (mitochondrion)

5740. YDR062W ERAD misfold sec Kar2p complex
   14 H2O + 14 ATP + YDR062W => 14 H+ + 14 phosphate + 14 ADP + YDR062W_misf  (endoplasmic reticulum)

5741. YDR062W_ERAD2B
   YDR062W_misf => YDR062W_misf_G1  (endoplasmic reticulum)

5742. YDR062W_ER no real function3
   YDR062W_misf_G1 => YDR062W_misf_G2  (endoplasmic reticulum)

5743. YDR062W_ER no real function4
   YDR062W_misf_G2 => YDR062W_misf_G3  (endoplasmic reticulum)

5744. YDR062W_GPImisfoldII
   YDR062W_misf_G3 => YDR062W_misf_G4  (endoplasmic reticulum)

5745. YDR062W sec Cue1p Ubc6p Ubc7p Hrd1p Hrd3p Der1p complex
   YDR062W_misf_G4 => YDR062W_misf_G5  (endoplasmic reticulum)

5746. YDR062W_ERADM2_sec_Cue1p_Ubc6p_Ubc7p_Doa10p_complex
   YDR062W_misf_G4 => YDR062W_misf_G5  (endoplasmic reticulum)

5747. YDR062W_cycle_accumulation
   YDR062W_misf => YDR062W_misf2  (endoplasmic reticulum)

5748. YDR062W cycle accumulation sec acc kar2p complex
   140 H2O + 140 ATP + YDR062W_misf2 => 140 H+ + 140 phosphate + 140 ADP + YDR062W_misfolding_acc  (endoplasmic reticulum)

5749. YDR062W ERAD sec Dsk2p Rad23p Uba1p complex
   YDR062W_misf_G6 => YDR062W_misfolding  (cytoplasm)

5750. YDR062W_degradation_misfolding_c
   YDR062W_misfolding => YDR062W_subunit  (cytoplasm)

5751. r_YDR062W_subunit_degradation
   729 H2O + 729 ATP + YDR062W_subunit => 729 H+ + 729 phosphate + 29 L-glutamate + 15 L-methionine + 31 L-alanine + 17 L-glutamine + 729 ADP + 33 L-aspartate + 41 L-glycine + 34 L-arginine + 19 L-asparagine + 40 L-serine + 14 L-cysteine + 12 L-histidine + 39 L-isoleucine + 30 L-proline + 29 L-threonine + 4 L-tryptophan + 26 L-tyrosine + 58 L-leucine + 33 L-lysine + 24 L-phenylalanine + 34 L-valine  (cytoplasm)

5752. YDR062W_COPII_TransM_ERGL1B_sec_Sec12p_Sar1p_Sec23p_Sec24p_Bet1p_Bos1p_complex Pre budding complex forming for soluble proteins
   H2O + GTP + YDR062W => H+ + phosphate + GDP + YDR062W_COP_coated  (endoplasmic reticulum)

5753. YDR062W Mature
   YDR062W => YDR062W_mature  (Golgi)

5754. YDR093W ERAD misfold sec Kar2p complex
   40 H2O + 40 ATP + YDR093W => 40 H+ + 40 phosphate + 40 ADP + YDR093W_misf  (endoplasmic reticulum)

5755. YDR093W_ERAD2B
   YDR093W_misf => YDR093W_misf_G1  (endoplasmic reticulum)

5756. YDR093W_ER no real function3
   YDR093W_misf_G1 => YDR093W_misf_G2  (endoplasmic reticulum)

5757. YDR093W_ER no real function4
   YDR093W_misf_G2 => YDR093W_misf_G3  (endoplasmic reticulum)

5758. YDR093W_GPImisfoldII
   YDR093W_misf_G3 => YDR093W_misf_G4  (endoplasmic reticulum)

5759. YDR093W_Survaliancecplx formation of misfoled protein_Yos9p_Hrd3p_Hrd1p_Usa1p_Der1p
   YDR093W_misf_G4 => YDR093W_misf_G5  (endoplasmic reticulum)

5760. YDR093W_cycle_accumulation
   YDR093W_misf => YDR093W_misf2  (endoplasmic reticulum)

5761. YDR093W cycle accumulation sec acc kar2p complex
   400 H2O + 400 ATP + YDR093W_misf2 => 400 H+ + 400 phosphate + 400 ADP + YDR093W_misfolding_acc  (endoplasmic reticulum)

5762. YDR093W ERAD sec Dsk2p Rad23p Uba1p complex
   YDR093W_misf_G6 => YDR093W_misfolding  (cytoplasm)

5763. YDR093W_degradation_misfolding_c
   YDR093W_misfolding => YDR093W_subunit  (cytoplasm)

5764. r_YDR093W_subunit_degradation
   2095 H2O + 2095 ATP + YDR093W_subunit => 2095 H+ + 2095 phosphate + 106 L-glutamate + 31 L-methionine + 88 L-alanine + 51 L-glutamine + 2095 ADP + 107 L-aspartate + 98 L-glycine + 95 L-arginine + 93 L-asparagine + 122 L-serine + 27 L-cysteine + 23 L-histidine + 98 L-isoleucine + 57 L-proline + 94 L-threonine + 21 L-tryptophan + 57 L-tyrosine + 153 L-leucine + 99 L-lysine + 79 L-phenylalanine + 114 L-valine  (cytoplasm)

5765. YDR093W_COPII_TransM_ERGL1B_sec_Sec12p_Sar1p_Sec23p_Sec24p_Bet1p_Bos1p_complex Pre budding complex forming for soluble proteins
   H2O + GTP + YDR093W => H+ + phosphate + GDP + YDR093W_COP_coated  (endoplasmic reticulum)

5766. YDR093W Mature
   YDR093W => YDR093W_mature  (Golgi)

5767. YDR098C folding into n
   YDR098C_peptide => YDR098C_folding  (nucleus)

5768. YDR098C Misfolding
   YDR098C_folding => YDR098C_misfolding  (nucleus)

5769. YDR098C Misfolding
   YDR098C_misfolding => YDR098C_subunit  (nucleus)

5770. YDR105C ERAD misfold sec Kar2p complex
   12 H2O + 12 ATP + YDR105C => 12 H+ + 12 phosphate + 12 ADP + YDR105C_misf  (endoplasmic reticulum)

5771. YDR105C_ERAD2B
   YDR105C_misf => YDR105C_misf_G1  (endoplasmic reticulum)

5772. YDR105C_ER no real function3
   YDR105C_misf_G1 => YDR105C_misf_G2  (endoplasmic reticulum)

5773. YDR105C_ER no real function4
   YDR105C_misf_G2 => YDR105C_misf_G3  (endoplasmic reticulum)

5774. YDR105C_GPImisfoldII
   YDR105C_misf_G3 => YDR105C_misf_G4  (endoplasmic reticulum)

5775. YDR105C_Survaliancecplx formation of misfoled protein_Yos9p_Hrd3p_Hrd1p_Usa1p_Der1p
   YDR105C_misf_G4 => YDR105C_misf_G5  (endoplasmic reticulum)

5776. YDR105C_cycle_accumulation
   YDR105C_misf => YDR105C_misf2  (endoplasmic reticulum)

5777. YDR105C cycle accumulation sec acc kar2p complex
   120 H2O + 120 ATP + YDR105C_misf2 => 120 H+ + 120 phosphate + 120 ADP + YDR105C_misfolding_acc  (endoplasmic reticulum)

5778. YDR105C ERAD sec Dsk2p Rad23p Uba1p complex
   YDR105C_misf_G6 => YDR105C_misfolding  (cytoplasm)

5779. YDR105C_degradation_misfolding_c
   YDR105C_misfolding => YDR105C_subunit  (cytoplasm)

5780. r_YDR105C_subunit_degradation
   587 H2O + 587 ATP + YDR105C_subunit => 587 H+ + 587 phosphate + 16 L-glutamate + 12 L-methionine + 33 L-alanine + 14 L-glutamine + 587 ADP + 17 L-aspartate + 28 L-glycine + 12 L-arginine + 23 L-asparagine + 43 L-serine + 12 L-cysteine + 6 L-histidine + 31 L-isoleucine + 12 L-proline + 39 L-threonine + 13 L-tryptophan + 22 L-tyrosine + 49 L-leucine + 13 L-lysine + 23 L-phenylalanine + 35 L-valine  (cytoplasm)

5781. YDR105C_COPII_TransM_ERGL1B_sec_Sec12p_Sar1p_Sec23p_Sec24p_Bet1p_Bos1p_complex Pre budding complex forming for soluble proteins
   H2O + GTP + YDR105C => H+ + phosphate + GDP + YDR105C_COP_coated  (endoplasmic reticulum)

5782. YDR105C Mature
   YDR105C => YDR105C_mature  (Golgi)

5783. YDR135C ERAD misfold sec Kar2p complex
   38 H2O + 38 ATP + YDR135C => 38 H+ + 38 phosphate + 38 ADP + YDR135C_misf  (endoplasmic reticulum)

5784. YDR135C_ERAD2B
   YDR135C_misf => YDR135C_misf_G1  (endoplasmic reticulum)

5785. YDR135C_ER no real function3
   YDR135C_misf_G1 => YDR135C_misf_G2  (endoplasmic reticulum)

5786. YDR135C_ER no real function4
   YDR135C_misf_G2 => YDR135C_misf_G3  (endoplasmic reticulum)

5787. YDR135C_GPImisfoldII
   YDR135C_misf_G3 => YDR135C_misf_G4  (endoplasmic reticulum)

5788. YDR135C_Survaliancecplx formation of misfoled protein_Yos9p_Hrd3p_Hrd1p_Usa1p_Der1p
   YDR135C_misf_G4 => YDR135C_misf_G5  (endoplasmic reticulum)

5789. YDR135C_cycle_accumulation
   YDR135C_misf => YDR135C_misf2  (endoplasmic reticulum)

5790. YDR135C cycle accumulation sec acc kar2p complex
   380 H2O + 380 ATP + YDR135C_misf2 => 380 H+ + 380 phosphate + 380 ADP + YDR135C_misfolding_acc  (endoplasmic reticulum)

5791. YDR135C ERAD sec Dsk2p Rad23p Uba1p complex
   YDR135C_misf_G6 => YDR135C_misfolding  (cytoplasm)

5792. YDR135C_degradation_misfolding_c
   YDR135C_misfolding => YDR135C_subunit  (cytoplasm)

5793. r_YDR135C_subunit_degradation
   1969 H2O + 1969 ATP + YDR135C_subunit => 1969 H+ + 1969 phosphate + 78 L-glutamate + 35 L-methionine + 99 L-alanine + 56 L-glutamine + 1969 ADP + 65 L-aspartate + 84 L-glycine + 68 L-arginine + 86 L-asparagine + 116 L-serine + 20 L-cysteine + 29 L-histidine + 124 L-isoleucine + 44 L-proline + 86 L-threonine + 24 L-tryptophan + 53 L-tyrosine + 184 L-leucine + 88 L-lysine + 78 L-phenylalanine + 99 L-valine  (cytoplasm)

5794. YDR135C_COPII_TransM_ERGL1B_sec_Sec12p_Sar1p_Sec23p_Sec24p_Bet1p_Bos1p_complex Pre budding complex forming for soluble proteins
   H2O + GTP + YDR135C => H+ + phosphate + GDP + YDR135C_COP_coated  (endoplasmic reticulum)

5795. YDR135C Mature
   YDR135C => YDR135C_mature  (Golgi)

5796. YDR148C folding into m
   YDR148C_peptide => YDR148C_folding  (mitochondrion)

5797. YDR148C Misfolding
   YDR148C_folding => YDR148C_misfolding  (mitochondrion)

5798. YDR148C Misfolding
   YDR148C_misfolding => YDR148C_subunit  (mitochondrion)

5799. YDR173C folding into n
   YDR173C_peptide => YDR173C_folding  (nucleus)

5800. YDR173C Misfolding
   YDR173C_folding => YDR173C_misfolding  (nucleus)

5801. YDR173C Misfolding
   YDR173C_misfolding => YDR173C_subunit  (nucleus)

5802. YDR178W folding into m
   YDR178W_peptide => YDR178W_folding  (mitochondrion)

5803. YDR178W Misfolding
   YDR178W_folding => YDR178W_misfolding  (mitochondrion)

5804. YDR178W Misfolding
   YDR178W_misfolding => YDR178W_subunit  (mitochondrion)

5805. YDR191W folding into n
   YDR191W_peptide => YDR191W_folding  (nucleus)

5806. YDR191W Misfolding
   YDR191W_folding => YDR191W_misfolding  (nucleus)

5807. YDR191W Misfolding
   YDR191W_misfolding => YDR191W_subunit  (nucleus)

5808. YDR196C ERAD misfold sec Kar2p complex
   6 H2O + 6 ATP + YDR196C => 6 H+ + 6 phosphate + 6 ADP + YDR196C_misf  (endoplasmic reticulum)

5809. YDR196C_ERAD2B
   YDR196C_misf => YDR196C_misf_G1  (endoplasmic reticulum)

5810. YDR196C_ER no real function3
   YDR196C_misf_G1 => YDR196C_misf_G2  (endoplasmic reticulum)

5811. YDR196C_ER no real function4
   YDR196C_misf_G2 => YDR196C_misf_G3  (endoplasmic reticulum)

5812. YDR196C_GPImisfoldII
   YDR196C_misf_G3 => YDR196C_misf_G4  (endoplasmic reticulum)

5813. YDR196C_Survaliancecplx formation of misfoled protein_Yos9p_Hrd3p_Hrd1p_Usa1p_Der1p
   YDR196C_misf_G4 => YDR196C_misf_G5  (endoplasmic reticulum)

5814. YDR196C_cycle_accumulation
   YDR196C_misf => YDR196C_misf2  (endoplasmic reticulum)

5815. YDR196C cycle accumulation sec acc kar2p complex
   60 H2O + 60 ATP + YDR196C_misf2 => 60 H+ + 60 phosphate + 60 ADP + YDR196C_misfolding_acc  (endoplasmic reticulum)

5816. YDR196C ERAD sec Dsk2p Rad23p Uba1p complex
   YDR196C_misf_G6 => YDR196C_misfolding  (cytoplasm)

5817. YDR196C_degradation_misfolding_c
   YDR196C_misfolding => YDR196C_subunit  (cytoplasm)

5818. r_YDR196C_subunit_degradation
   313 H2O + 313 ATP + YDR196C_subunit => 313 H+ + 313 phosphate + 16 L-glutamate + 9 L-methionine + 13 L-alanine + 11 L-glutamine + 313 ADP + 12 L-aspartate + 13 L-glycine + 14 L-arginine + 11 L-asparagine + 18 L-serine + 4 L-cysteine + 3 L-histidine + 14 L-isoleucine + 9 L-proline + 9 L-threonine + L-tryptophan + 11 L-tyrosine + 30 L-leucine + 18 L-lysine + 6 L-phenylalanine + 20 L-valine  (cytoplasm)

5819. YDR196C_s_COPII_normal_ERGL1A_sec_Sec12p_Sar1p_Sec23p_Sec24p_Erv29p_Bet1p_Bos1p_complex Pre budding complex forming for soluble proteins
   H2O + GTP + YDR196C => H+ + phosphate + GDP + YDR196C_COP_coated  (endoplasmic reticulum)

5820. YDR196C Mature
   YDR196C => YDR196C_mature  (Golgi)

5821. YDR196C_mature_GLER3_final demand
   YDR196C_mature => YDR196C_folding  (endoplasmic reticulum)

5822. YDR204W folding into m
   YDR204W_peptide => YDR204W_folding  (mitochondrion)

5823. YDR204W Misfolding
   YDR204W_folding => YDR204W_misfolding  (mitochondrion)

5824. YDR204W Misfolding
   YDR204W_misfolding => YDR204W_subunit  (mitochondrion)

5825. YDR208W folding into n
   YDR208W_peptide => YDR208W_folding  (nucleus)

5826. YDR208W Misfolding
   YDR208W_folding => YDR208W_misfolding  (nucleus)

5827. YDR208W Misfolding
   YDR208W_misfolding => YDR208W_subunit  (nucleus)

5828. YDR231C folding into m
   YDR231C_peptide => YDR231C_folding  (mitochondrion)

5829. YDR231C Misfolding
   YDR231C_folding => YDR231C_misfolding  (mitochondrion)

5830. YDR231C Misfolding
   YDR231C_misfolding => YDR231C_subunit  (mitochondrion)

5831. YDR232W folding into m
   YDR232W_peptide => YDR232W_folding  (mitochondrion)

5832. YDR232W Misfolding
   YDR232W_folding => YDR232W_misfolding  (mitochondrion)

5833. YDR232W Misfolding
   YDR232W_misfolding => YDR232W_subunit  (mitochondrion)

5834. YDR234W folding into m
   YDR234W_peptide => YDR234W_folding  (mitochondrion)

5835. YDR234W Misfolding
   YDR234W_folding => YDR234W_misfolding  (mitochondrion)

5836. YDR234W Misfolding
   YDR234W_misfolding => YDR234W_subunit  (mitochondrion)

5837. YDR236C folding into m
   YDR236C_peptide => YDR236C_folding  (mitochondrion)

5838. YDR236C Misfolding
   YDR236C_folding => YDR236C_misfolding  (mitochondrion)

5839. YDR236C Misfolding
   YDR236C_misfolding => YDR236C_subunit  (mitochondrion)

5840. YDR256C folding into m
   YDR256C_peptide => YDR256C_folding  (mitochondrion)

5841. YDR256C Misfolding
   YDR256C_folding => YDR256C_misfolding  (mitochondrion)

5842. YDR256C Misfolding
   YDR256C_misfolding => YDR256C_subunit  (mitochondrion)

5843. YDR261C_degradation_misfolding_c
   YDR261C_misfolding => YDR261C_subunit  (cytoplasm)

5844. r_YDR261C_subunit_degradation
   702 H2O + 702 ATP + YDR261C_subunit => 702 H+ + 702 phosphate + 27 L-glutamate + 4 L-methionine + 34 L-alanine + 22 L-glutamine + 702 ADP + 33 L-aspartate + 32 L-glycine + 12 L-arginine + 43 L-asparagine + 45 L-serine + 5 L-cysteine + 11 L-histidine + 35 L-isoleucine + 15 L-proline + 49 L-threonine + 17 L-tryptophan + 26 L-tyrosine + 53 L-leucine + 30 L-lysine + 24 L-phenylalanine + 24 L-valine  (cytoplasm)

5845. YDR261C M8 GLNG Golgi N linked glycosylation I sec Och1p complex
   15 GDP-alpha-D-mannose + YDR261C_M8 => 15 GDP + YDR261C_M8_GNG_G1  (Golgi)

5846. YDR261C M8 GLNG Golgi N linked glycosylation II sec MPOLI complex
   135 GDP-alpha-D-mannose + YDR261C_M8_GNG_G1 => 135 GDP + YDR261C_M8_GNG_G2  (Golgi)

5847. YDR261C M8 GLNG Golgi N linked glycosylation III sec MPoLII complex
   450 GDP-alpha-D-mannose + YDR261C_M8_GNG_G2 => 450 GDP + YDR261C_M8_GNG_G3  (Golgi)

5848. YDR261C M8 GLNG Golgi N linked glycosylation II sec Mnn1p Mnn2p Mnn5p complex
   15 GDP-alpha-D-mannose + YDR261C_M8_GNG_G3 => 15 GDP + YDR261C_M8_GNG_G4  (Golgi)

5849. YDR261C_M8_GNG_G4 Mature
   YDR261C_M8_GNG_G4 => YDR261C_M8_GNG_G4_mature  (Golgi)

5850. YDR268W folding into m
   YDR268W_peptide => YDR268W_folding  (mitochondrion)

5851. YDR268W Misfolding
   YDR268W_folding => YDR268W_misfolding  (mitochondrion)

5852. YDR268W Misfolding
   YDR268W_misfolding => YDR268W_subunit  (mitochondrion)

5853. YDR270W ERAD misfold sec Kar2p complex
   25 H2O + 25 ATP + YDR270W => 25 H+ + 25 phosphate + 25 ADP + YDR270W_misf  (endoplasmic reticulum)

5854. YDR270W_ERAD2B
   YDR270W_misf => YDR270W_misf_G1  (endoplasmic reticulum)

5855. YDR270W_ER no real function3
   YDR270W_misf_G1 => YDR270W_misf_G2  (endoplasmic reticulum)

5856. YDR270W_ER no real function4
   YDR270W_misf_G2 => YDR270W_misf_G3  (endoplasmic reticulum)

5857. YDR270W_GPImisfoldII
   YDR270W_misf_G3 => YDR270W_misf_G4  (endoplasmic reticulum)

5858. YDR270W_Survaliancecplx formation of misfoled protein_Yos9p_Hrd3p_Hrd1p_Usa1p_Der1p
   YDR270W_misf_G4 => YDR270W_misf_G5  (endoplasmic reticulum)

5859. YDR270W_cycle_accumulation
   YDR270W_misf => YDR270W_misf2  (endoplasmic reticulum)

5860. YDR270W cycle accumulation sec acc kar2p complex
   250 H2O + 250 ATP + YDR270W_misf2 => 250 H+ + 250 phosphate + 250 ADP + YDR270W_misfolding_acc  (endoplasmic reticulum)

5861. YDR270W ERAD sec Dsk2p Rad23p Uba1p complex
   YDR270W_misf_G6 => YDR270W_misfolding  (cytoplasm)

5862. YDR270W_degradation_misfolding_c
   YDR270W_misfolding => YDR270W_subunit  (cytoplasm)

5863. r_YDR270W_subunit_degradation
   1305 H2O + 1305 ATP + YDR270W_subunit => 1305 H+ + 1305 phosphate + 62 L-glutamate + 27 L-methionine + 63 L-alanine + 22 L-glutamine + 1305 ADP + 51 L-aspartate + 69 L-glycine + 25 L-arginine + 50 L-asparagine + 82 L-serine + 28 L-cysteine + 12 L-histidine + 96 L-isoleucine + 29 L-proline + 76 L-threonine + 9 L-tryptophan + 26 L-tyrosine + 90 L-leucine + 60 L-lysine + 45 L-phenylalanine + 83 L-valine  (cytoplasm)

5864. YDR270W_COPII_TransM_ERGL1B_sec_Sec12p_Sar1p_Sec23p_Sec24p_Bet1p_Bos1p_complex Pre budding complex forming for soluble proteins
   H2O + GTP + YDR270W => H+ + phosphate + GDP + YDR270W_COP_coated  (endoplasmic reticulum)

5865. YDR270W Mature
   YDR270W => YDR270W_mature  (Golgi)

5866. YDR270W mature transportFromGolgiToOthercompartment
   YDR270W_mature => YDR270W_folding  (Golgi)

5867. YDR284C ERAD misfold sec Kar2p complex
   7 H2O + 7 ATP + YDR284C => 7 H+ + 7 phosphate + 7 ADP + YDR284C_misf  (endoplasmic reticulum)

5868. YDR284C_ERAD2B
   YDR284C_misf => YDR284C_misf_G1  (endoplasmic reticulum)

5869. YDR284C_ER no real function3
   YDR284C_misf_G1 => YDR284C_misf_G2  (endoplasmic reticulum)

5870. YDR284C_ER no real function4
   YDR284C_misf_G2 => YDR284C_misf_G3  (endoplasmic reticulum)

5871. YDR284C_GPImisfoldII
   YDR284C_misf_G3 => YDR284C_misf_G4  (endoplasmic reticulum)

5872. YDR284C_Survaliancecplx formation of misfoled protein_Yos9p_Hrd3p_Hrd1p_Usa1p_Der1p
   YDR284C_misf_G4 => YDR284C_misf_G5  (endoplasmic reticulum)

5873. YDR284C_cycle_accumulation
   YDR284C_misf => YDR284C_misf2  (endoplasmic reticulum)

5874. YDR284C cycle accumulation sec acc kar2p complex
   70 H2O + 70 ATP + YDR284C_misf2 => 70 H+ + 70 phosphate + 70 ADP + YDR284C_misfolding_acc  (endoplasmic reticulum)

5875. YDR284C ERAD sec Dsk2p Rad23p Uba1p complex
   YDR284C_misf_G6 => YDR284C_misfolding  (cytoplasm)

5876. YDR284C_degradation_misfolding_c
   YDR284C_misfolding => YDR284C_subunit  (cytoplasm)

5877. r_YDR284C_subunit_degradation
   348 H2O + 348 ATP + YDR284C_subunit => 348 H+ + 348 phosphate + 11 L-glutamate + 9 L-methionine + 11 L-alanine + 7 L-glutamine + 348 ADP + 16 L-aspartate + 13 L-glycine + 15 L-arginine + 8 L-asparagine + 17 L-serine + 3 L-cysteine + 9 L-histidine + 19 L-isoleucine + 18 L-proline + 17 L-threonine + 4 L-tryptophan + 12 L-tyrosine + 41 L-leucine + 5 L-lysine + 21 L-phenylalanine + 13 L-valine  (cytoplasm)

5878. YDR284C_COPII_TransM_ERGL1B_sec_Sec12p_Sar1p_Sec23p_Sec24p_Bet1p_Bos1p_complex Pre budding complex forming for soluble proteins
   H2O + GTP + YDR284C => H+ + phosphate + GDP + YDR284C_COP_coated  (endoplasmic reticulum)

5879. YDR284C Mature
   YDR284C => YDR284C_mature  (Golgi)

5880. YDR294C ERAD misfold sec Kar2p complex
   15 H2O + 15 ATP + YDR294C => 15 H+ + 15 phosphate + 15 ADP + YDR294C_misf  (endoplasmic reticulum)

5881. YDR294C_ERAD2B
   YDR294C_misf => YDR294C_misf_G1  (endoplasmic reticulum)

5882. YDR294C_ER no real function3
   YDR294C_misf_G1 => YDR294C_misf_G2  (endoplasmic reticulum)

5883. YDR294C_ER no real function4
   YDR294C_misf_G2 => YDR294C_misf_G3  (endoplasmic reticulum)

5884. YDR294C_GPImisfoldII
   YDR294C_misf_G3 => YDR294C_misf_G4  (endoplasmic reticulum)

5885. YDR294C_Survaliancecplx formation of misfoled protein_Yos9p_Hrd3p_Hrd1p_Usa1p_Der1p
   YDR294C_misf_G4 => YDR294C_misf_G5  (endoplasmic reticulum)

5886. YDR294C_cycle_accumulation
   YDR294C_misf => YDR294C_misf2  (endoplasmic reticulum)

5887. YDR294C cycle accumulation sec acc kar2p complex
   150 H2O + 150 ATP + YDR294C_misf2 => 150 H+ + 150 phosphate + 150 ADP + YDR294C_misfolding_acc  (endoplasmic reticulum)

5888. YDR294C ERAD sec Dsk2p Rad23p Uba1p complex
   YDR294C_misf_G6 => YDR294C_misfolding  (cytoplasm)

5889. YDR294C_degradation_misfolding_c
   YDR294C_misfolding => YDR294C_subunit  (cytoplasm)

5890. r_YDR294C_subunit_degradation
   765 H2O + 765 ATP + YDR294C_subunit => 765 H+ + 765 phosphate + 29 L-glutamate + 19 L-methionine + 37 L-alanine + 15 L-glutamine + 765 ADP + 29 L-aspartate + 47 L-glycine + 21 L-arginine + 26 L-asparagine + 43 L-serine + 9 L-cysteine + 19 L-histidine + 37 L-isoleucine + 29 L-proline + 31 L-threonine + 7 L-tryptophan + 27 L-tyrosine + 59 L-leucine + 40 L-lysine + 24 L-phenylalanine + 42 L-valine  (cytoplasm)

5891. YDR294C_s_COPII_normal_ERGL1A_sec_Sec12p_Sar1p_Sec23p_Sec24p_Erv29p_Bet1p_Bos1p_complex Pre budding complex forming for soluble proteins
   H2O + GTP + YDR294C => H+ + phosphate + GDP + YDR294C_COP_coated  (endoplasmic reticulum)

5892. YDR294C Mature
   YDR294C => YDR294C_mature  (Golgi)

5893. YDR294C_mature_GLER3_final demand
   YDR294C_mature => YDR294C_folding  (endoplasmic reticulum)

5894. YDR297W ERAD misfold sec Kar2p complex
   9 H2O + 9 ATP + YDR297W => 9 H+ + 9 phosphate + 9 ADP + YDR297W_misf  (endoplasmic reticulum)

5895. YDR297W_ERAD2B
   YDR297W_misf => YDR297W_misf_G1  (endoplasmic reticulum)

5896. YDR297W_ER no real function3
   YDR297W_misf_G1 => YDR297W_misf_G2  (endoplasmic reticulum)

5897. YDR297W_ER no real function4
   YDR297W_misf_G2 => YDR297W_misf_G3  (endoplasmic reticulum)

5898. YDR297W_GPImisfoldII
   YDR297W_misf_G3 => YDR297W_misf_G4  (endoplasmic reticulum)

5899. YDR297W sec Cue1p Ubc6p Ubc7p Hrd1p Hrd3p Der1p complex
   YDR297W_misf_G4 => YDR297W_misf_G5  (endoplasmic reticulum)

5900. YDR297W_ERADM2_sec_Cue1p_Ubc6p_Ubc7p_Doa10p_complex
   YDR297W_misf_G4 => YDR297W_misf_G5  (endoplasmic reticulum)

5901. YDR297W_cycle_accumulation
   YDR297W_misf => YDR297W_misf2  (endoplasmic reticulum)

5902. YDR297W cycle accumulation sec acc kar2p complex
   90 H2O + 90 ATP + YDR297W_misf2 => 90 H+ + 90 phosphate + 90 ADP + YDR297W_misfolding_acc  (endoplasmic reticulum)

5903. YDR297W ERAD sec Dsk2p Rad23p Uba1p complex
   YDR297W_misf_G6 => YDR297W_misfolding  (cytoplasm)

5904. YDR297W_degradation_misfolding_c
   YDR297W_misfolding => YDR297W_subunit  (cytoplasm)

5905. r_YDR297W_subunit_degradation
   453 H2O + 453 ATP + YDR297W_subunit => 453 H+ + 453 phosphate + 22 L-glutamate + 15 L-methionine + 30 L-alanine + 12 L-glutamine + 453 ADP + 12 L-aspartate + 17 L-glycine + 11 L-arginine + 16 L-asparagine + 10 L-serine + L-cysteine + 18 L-histidine + 20 L-isoleucine + 15 L-proline + 20 L-threonine + 6 L-tryptophan + 17 L-tyrosine + 34 L-leucine + 25 L-lysine + 31 L-phenylalanine + 18 L-valine  (cytoplasm)

5906. YDR297W_COPII_TransM_ERGL1B_sec_Sec12p_Sar1p_Sec23p_Sec24p_Bet1p_Bos1p_complex Pre budding complex forming for soluble proteins
   H2O + GTP + YDR297W => H+ + phosphate + GDP + YDR297W_COP_coated  (endoplasmic reticulum)

5907. YDR297W Mature
   YDR297W => YDR297W_mature  (Golgi)

5908. YDR298C folding into m
   YDR298C_peptide => YDR298C_folding  (mitochondrion)

5909. YDR298C Misfolding
   YDR298C_folding => YDR298C_misfolding  (mitochondrion)

5910. YDR298C Misfolding
   YDR298C_misfolding => YDR298C_subunit  (mitochondrion)

5911. YDR302W ERAD misfold sec Kar2p complex
   6 H2O + 6 ATP + YDR302W => 6 H+ + 6 phosphate + 6 ADP + YDR302W_misf  (endoplasmic reticulum)

5912. YDR302W_ERAD2B
   YDR302W_misf => YDR302W_misf_G1  (endoplasmic reticulum)

5913. YDR302W_ER no real function3
   YDR302W_misf_G1 => YDR302W_misf_G2  (endoplasmic reticulum)

5914. YDR302W_ER no real function4
   YDR302W_misf_G2 => YDR302W_misf_G3  (endoplasmic reticulum)

5915. YDR302W_GPImisfoldII
   YDR302W_misf_G3 => YDR302W_misf_G4  (endoplasmic reticulum)

5916. YDR302W sec Cue1p Ubc6p Ubc7p Hrd1p Hrd3p Der1p complex
   YDR302W_misf_G4 => YDR302W_misf_G5  (endoplasmic reticulum)

5917. YDR302W_ERADM2_sec_Cue1p_Ubc6p_Ubc7p_Doa10p_complex
   YDR302W_misf_G4 => YDR302W_misf_G5  (endoplasmic reticulum)

5918. YDR302W_cycle_accumulation
   YDR302W_misf => YDR302W_misf2  (endoplasmic reticulum)

5919. YDR302W cycle accumulation sec acc kar2p complex
   60 H2O + 60 ATP + YDR302W_misf2 => 60 H+ + 60 phosphate + 60 ADP + YDR302W_misfolding_acc  (endoplasmic reticulum)

5920. YDR302W ERAD sec Dsk2p Rad23p Uba1p complex
   YDR302W_misf_G6 => YDR302W_misfolding  (cytoplasm)

5921. YDR302W_degradation_misfolding_c
   YDR302W_misfolding => YDR302W_subunit  (cytoplasm)

5922. r_YDR302W_subunit_degradation
   284 H2O + 284 ATP + YDR302W_subunit => 284 H+ + 284 phosphate + 2 L-glutamate + 5 L-methionine + 9 L-alanine + 4 L-glutamine + 284 ADP + 9 L-aspartate + 11 L-glycine + 6 L-arginine + 9 L-asparagine + 10 L-serine + 4 L-cysteine + 4 L-histidine + 15 L-isoleucine + 12 L-proline + 18 L-threonine + 7 L-tryptophan + 14 L-tyrosine + 28 L-leucine + 15 L-lysine + 15 L-phenylalanine + 23 L-valine  (cytoplasm)

5923. YDR302W_COPII_TransM_ERGL1B_sec_Sec12p_Sar1p_Sec23p_Sec24p_Bet1p_Bos1p_complex Pre budding complex forming for soluble proteins
   H2O + GTP + YDR302W => H+ + phosphate + GDP + YDR302W_COP_coated  (endoplasmic reticulum)

5924. YDR302W Mature
   YDR302W => YDR302W_mature  (Golgi)

5925. YDR315C folding into n
   YDR315C_peptide => YDR315C_folding  (nucleus)

5926. YDR315C Misfolding
   YDR315C_folding => YDR315C_misfolding  (nucleus)

5927. YDR315C Misfolding
   YDR315C_misfolding => YDR315C_subunit  (nucleus)

5928. YDR322C_A folding into m
   YDR322C_A_peptide => YDR322C_A_folding  (mitochondrion)

5929. YDR322C_A Misfolding
   YDR322C_A_folding => YDR322C_A_misfolding  (mitochondrion)

5930. YDR322C_A Misfolding
   YDR322C_A_misfolding => YDR322C_A_subunit  (mitochondrion)

5931. YDR342C_degradation_misfolding_c
   YDR342C_misfolding => YDR342C_subunit  (cytoplasm)

5932. r_YDR342C_subunit_degradation
   741 H2O + 741 ATP + YDR342C_subunit => 741 H+ + 741 phosphate + 29 L-glutamate + 21 L-methionine + 45 L-alanine + 13 L-glutamine + 741 ADP + 15 L-aspartate + 53 L-glycine + 20 L-arginine + 18 L-asparagine + 44 L-serine + 11 L-cysteine + 6 L-histidine + 47 L-isoleucine + 22 L-proline + 33 L-threonine + 13 L-tryptophan + 25 L-tyrosine + 41 L-leucine + 26 L-lysine + 35 L-phenylalanine + 54 L-valine  (cytoplasm)

5933. YDR342C M8 GLNG Golgi N linked glycosylation I sec Och1p complex
   2 GDP-alpha-D-mannose + YDR342C_M8 => 2 GDP + YDR342C_M8_GNG_G1  (Golgi)

5934. YDR342C M8 GLNG Golgi N linked glycosylation II sec MPOLI complex
   18 GDP-alpha-D-mannose + YDR342C_M8_GNG_G1 => 18 GDP + YDR342C_M8_GNG_G2  (Golgi)

5935. YDR342C M8 GLNG Golgi N linked glycosylation III sec MPoLII complex
   60 GDP-alpha-D-mannose + YDR342C_M8_GNG_G2 => 60 GDP + YDR342C_M8_GNG_G3  (Golgi)

5936. YDR342C M8 GLNG Golgi N linked glycosylation II sec Mnn1p Mnn2p Mnn5p complex
   2 GDP-alpha-D-mannose + YDR342C_M8_GNG_G3 => 2 GDP + YDR342C_M8_GNG_G4  (Golgi)

5937. YDR342C_M8_GNG_G4 Mature
   YDR342C_M8_GNG_G4 => YDR342C_M8_GNG_G4_mature  (Golgi)

5938. YDR343C_degradation_misfolding_c
   YDR343C_misfolding => YDR343C_subunit  (cytoplasm)

5939. r_YDR343C_subunit_degradation
   741 H2O + 741 ATP + YDR343C_subunit => 741 H+ + 741 phosphate + 29 L-glutamate + 21 L-methionine + 46 L-alanine + 13 L-glutamine + 741 ADP + 15 L-aspartate + 53 L-glycine + 20 L-arginine + 18 L-asparagine + 44 L-serine + 11 L-cysteine + 6 L-histidine + 47 L-isoleucine + 22 L-proline + 32 L-threonine + 13 L-tryptophan + 25 L-tyrosine + 41 L-leucine + 26 L-lysine + 35 L-phenylalanine + 54 L-valine  (cytoplasm)

5940. YDR343C M8 GLNG Golgi N linked glycosylation I sec Och1p complex
   2 GDP-alpha-D-mannose + YDR343C_M8 => 2 GDP + YDR343C_M8_GNG_G1  (Golgi)

5941. YDR343C M8 GLNG Golgi N linked glycosylation II sec MPOLI complex
   18 GDP-alpha-D-mannose + YDR343C_M8_GNG_G1 => 18 GDP + YDR343C_M8_GNG_G2  (Golgi)

5942. YDR343C M8 GLNG Golgi N linked glycosylation III sec MPoLII complex
   60 GDP-alpha-D-mannose + YDR343C_M8_GNG_G2 => 60 GDP + YDR343C_M8_GNG_G3  (Golgi)

5943. YDR343C M8 GLNG Golgi N linked glycosylation II sec Mnn1p Mnn2p Mnn5p complex
   2 GDP-alpha-D-mannose + YDR343C_M8_GNG_G3 => 2 GDP + YDR343C_M8_GNG_G4  (Golgi)

5944. YDR343C_M8_GNG_G4 Mature
   YDR343C_M8_GNG_G4 => YDR343C_M8_GNG_G4_mature  (Golgi)

5945. YDR345C_degradation_misfolding_c
   YDR345C_misfolding => YDR345C_subunit  (cytoplasm)

5946. r_YDR345C_subunit_degradation
   737 H2O + 737 ATP + YDR345C_subunit => 737 H+ + 737 phosphate + 22 L-glutamate + 26 L-methionine + 42 L-alanine + 18 L-glutamine + 737 ADP + 19 L-aspartate + 57 L-glycine + 17 L-arginine + 24 L-asparagine + 41 L-serine + 15 L-cysteine + 3 L-histidine + 41 L-isoleucine + 21 L-proline + 31 L-threonine + 11 L-tryptophan + 28 L-tyrosine + 36 L-leucine + 24 L-lysine + 43 L-phenylalanine + 49 L-valine  (cytoplasm)